# Cardiolipin Biosynthesis CL(13:0/a-15:0/i-16:0/i-16:0) (SMP0196661)

Organism: Homo sapiens
Category: Metabolite Pathway / Metabolic

## Summary
Cardiolipin (CL) is an important component of the inner mitochondrial membrane where it constitutes about 20% of the total lipid composition. It is essential for the optimal function of numerous enzymes that are involved in mitochondrial energy metabolism (Wikipedia). Cardiolipin biosynthesis occurs mainly in the mitochondria, but there also exists an alternative synthesis route for CDP-diacylglycerol that takes place in the endoplasmic reticulum. This second route may supplement this pathway. All membrane-localized enzymes are coloured dark green in the image. First, dihydroxyacetone phosphate (or glycerone phosphate) from glycolysis is used by the cytosolic enzyme glycerol-3-phosphate dehydrogenase [NAD(+)] to synthesize sn-glycerol 3-phosphate. Second, the mitochondrial outer membrane enzyme glycerol-3-phosphate acyltransferase esterifies an acyl-group to the sn-1 position of sn-glycerol 3-phosphate to form 1-acyl-sn-glycerol 3-phosphate (lysophosphatidic acid or LPA). Third, the enzyme 1-acyl-sn-glycerol-3-phosphate acyltransferase converts LPA into phosphatidic acid (PA or 1,2-diacyl-sn-glycerol 3-phosphate) by esterifying an acyl-group to the sn-2 position of the glycerol backbone. PA is then transferred to the inner mitochondrial membrane to continue cardiolipin synthesis. Fourth, magnesium-dependent phosphatidate cytidylyltransferase catalyzes the conversion of PA into CDP-diacylglycerol. Fifth, CDP-diacylglycerol--glycerol-3-phosphate 3-phosphatidyltransferase synthesizes phosphatidylglycerophosphate (PGP). Sixth, phosphatidylglycerophosphatase and protein-tyrosine phosphatase dephosphorylates PGP to form phosphatidylglycerol (PG). Last, cardiolipin synthase catalyzes the synthesis of cardiolipin by transferring a phosphatidyl group from a second CDP-diacylglycerol to PG. It requires a divalent metal cation cofactor.

## Reactions among these elements
1. Dihydroxyacetone phosphate + NADH => Glycerol 3-phosphate + NAD; catalysed by Glycerol-3-phosphate dehydrogenase [NAD(+)], cytoplasmic (GPD1)

## Proteins
Glycerol-3-phosphate dehydrogenase [NAD(+)], cytoplasmic (GPD1, P21695); 1-Acyl-sn-glycerol-3-phosphate acyltransferase epsilon (AGPAT5, Q9NUQ2); Phosphatidate cytidylyltransferase 2 (CDS2, O95674); CDP-diacylglycerol--glycerol-3-phosphate 3-phosphatidyltransferase, mitochondrial (PGS1, Q32NB8); Phosphatidylglycerophosphatase and protein-tyrosine phosphatase 1 (PTPMT1, Q8WUK0); Cardiolipin synthase (CRLS1, Q9UJA2); Glycerol-3-phosphate acyltransferase

## Genes in the diagram
GPAM

## Metabolites
Anteisopentadecanoyl-CoA; CDP-DG(i-16:0/i-16:0); Coenzyme A; Cytidine monophosphate; Cytidine triphosphate; Dihydroxyacetone phosphate; Glycerol 3-phosphate; Hydrogen Ion; NAD; NADH; PG(16:0/16:0); Phosphate; Pyrophosphate; Tridecanoyl-CoA; Water

## References
PMID 16678169, PMID 21173190, PMID 22409430, PMID 18238778, PMID 16460752, PMID 24549054, PMID 7772607, PMID 14702039, PMID 17974005